A KEGG organism pathway
Organism: Equus caballus (horse) (Eukaryotes > Animals > Mammals > Perissodactyla) (part 4 of 15)
Derived from the reference map by orthology, which does not show that the pathway is active here.

## Reaction sequence 23
4) (6Z,9Z,12Z,15Z,18Z,21Z)-3-Oxotetracosahexaenoyl-CoA => (4Z,7Z,10Z,13Z,16Z,19Z)-Docosahexaenoyl-CoA. (4Z,7Z,10Z,13Z,16Z,19Z)-Docosahexaenoyl-CoA + Acetyl-CoA <=> CoA + (6Z,9Z,12Z,15Z,18Z,21Z)-3-Oxotetracosahexaenoyl-CoA (R07937, EC 2.3.1.16, 2.3.1.176). Catalysed by acetyl-CoA acyltransferase 1: ACAA1; sterol carrier protein 2: SCP2.
5) New starting compound: (6Z,9Z,12Z,15Z,18Z)-Tetracosapentaenoyl-CoA => (2E,6Z,9Z,12Z,15Z,18Z)-Tetracosahexaenoyl-CoA. (6Z,9Z,12Z,15Z,18Z)-Tetracosapentaenoyl-CoA + Oxygen <=> (2E,6Z,9Z,12Z,15Z,18Z)-Tetracosahexaenoyl-CoA + Hydrogen peroxide (R07950, EC 1.3.3.6). Catalysed by acyl-CoA oxidase: ACOX1, ACOX3.
6) (2E,6Z,9Z,12Z,15Z,18Z)-Tetracosahexaenoyl-CoA => (3R,6Z,9Z,12Z,15Z,18Z)-3-Hydroxytetracosapentaenoyl-CoA. (3R,6Z,9Z,12Z,15Z,18Z)-3-Hydroxytetracosapentaenoyl-CoA <=> (2E,6Z,9Z,12Z,15Z,18Z)-Tetracosahexaenoyl-CoA + H2O (R07951, EC 4.2.1.119). Catalysed by (3R)-3-hydroxyacyl-CoA dehydrogenase / 3a,7a,12a-trihydroxy-5b-cholest-24-enoyl-CoA hydratase / enoyl-CoA hydratase 2: HSD17B4.
7) (3R,6Z,9Z,12Z,15Z,18Z)-3-Hydroxytetracosapentaenoyl-CoA => (6Z,9Z,12Z,15Z,18Z)-3-Oxotetracosapentaenoyl-CoA. (3R,6Z,9Z,12Z,15Z,18Z)-3-Hydroxytetracosapentaenoyl-CoA + NAD+ <=> (6Z,9Z,12Z,15Z,18Z)-3-Oxotetracosapentaenoyl-CoA + NADH + H+ (R07952, EC 1.1.1.-). Catalysed by (3R)-3-hydroxyacyl-CoA dehydrogenase / 3a,7a,12a-trihydroxy-5b-cholest-24-enoyl-CoA hydratase / enoyl-CoA hydratase 2: HSD17B4.
8) (6Z,9Z,12Z,15Z,18Z)-3-Oxotetracosapentaenoyl-CoA => (4Z,7Z,10Z,13Z,16Z)-Docosapentaenoyl-CoA. (4Z,7Z,10Z,13Z,16Z)-Docosapentaenoyl-CoA + Acetyl-CoA <=> CoA + (6Z,9Z,12Z,15Z,18Z)-3-Oxotetracosapentaenoyl-CoA (R07953, EC 2.3.1.16, 2.3.1.176). Catalysed by acetyl-CoA acyltransferase 1: ACAA1; sterol carrier protein 2: SCP2.

## Reaction sequence 24
1) Glycine <=> 5-Aminolevulinate. Succinyl-CoA + Glycine <=> 5-Aminolevulinate + CoA + CO2 (R00830, EC 2.3.1.37). Catalysed by 5-aminolevulinate synthase: ALAS1 (100060491), ALAS2 (100060580).
2) 5-Aminolevulinate <=> Porphobilinogen. 2 5-Aminolevulinate <=> Porphobilinogen + 2 H2O (R00036, EC 4.2.1.24). Catalysed by porphobilinogen synthase: ALAD (100052763).
3) Porphobilinogen <=> Hydroxymethylbilane. 4 Porphobilinogen + H2O <=> Hydroxymethylbilane + 4 Ammonia (R00084, EC 2.5.1.61). Catalysed by hydroxymethylbilane synthase: HMBS (100071339).
4) Hydroxymethylbilane <=> Uroporphyrinogen III. Hydroxymethylbilane <=> Uroporphyrinogen III + H2O (R03165, EC 4.2.1.75). Catalysed by uroporphyrinogen-III synthase: UROS (100056401).
5) Uroporphyrinogen III <=> Coproporphyrinogen III. Uroporphyrinogen III <=> Coproporphyrinogen III + 4 CO2 (R03197, EC 4.1.1.37). Catalysed by uroporphyrinogen decarboxylase: UROD (100052651).
6) Coproporphyrinogen III <=> Protoporphyrinogen IX. Coproporphyrinogen III + Oxygen <=> Protoporphyrinogen IX + 2 CO2 + 2 H2O (R03220, EC 1.3.3.3). Catalysed by coproporphyrinogen III oxidase: CPOX (100072394).
7) Protoporphyrinogen IX <=> Protoporphyrin. Protoporphyrinogen IX + 3 Oxygen <=> Protoporphyrin + 3 Hydrogen peroxide (R03222, EC 1.3.3.4). Catalysed by protoporphyrinogen/coproporphyrinogen III oxidase: PPOX (100066168).
8) Protoporphyrin <=> Heme. Protoporphyrin + Fe2+ <=> Heme + 2 H+ (R00310, EC 4.98.1.1). Catalysed by protoporphyrin/coproporphyrin ferrochelatase: FECH (100054014).

## Reaction sequence 25
1) L-Tryptophan <=> L-Formylkynurenine. L-Tryptophan + Oxygen <=> L-Formylkynurenine (R00678, EC 1.13.11.11, 1.13.11.52). Catalysed by tryptophan 2,3-dioxygenase: TDO2 (100069524); indoleamine 2,3-dioxygenase: IDO2 (100056686), IDO1 (106782641).
2) L-Formylkynurenine <=> L-Kynurenine. L-Formylkynurenine + H2O <=> Formate + L-Kynurenine (R01959, EC 3.5.1.9). Catalysed by arylformamidase: AFMID (100057858).
3) L-Kynurenine <=> 3-Hydroxy-L-kynurenine. L-Kynurenine + Oxygen + NADPH + H+ <=> 3-Hydroxy-L-kynurenine + NADP+ + H2O (R01960, EC 1.14.13.9). Catalysed by kynurenine 3-monooxygenase: KMO (100060450).
4) 3-Hydroxy-L-kynurenine <=> 3-Hydroxyanthranilate. 3-Hydroxy-L-kynurenine + H2O <=> 3-Hydroxyanthranilate + L-Alanine (R02668, EC 3.7.1.3). Catalysed by kynureninase: KYNU (100057449).
5) 3-Hydroxyanthranilate <=> 2-Amino-3-carboxymuconate semialdehyde. 3-Hydroxyanthranilate + Oxygen <=> 2-Amino-3-carboxymuconate semialdehyde (R02665, EC 1.13.11.6). Catalysed by 3-hydroxyanthranilate 3,4-dioxygenase: HAAO (100053689).
6) 2-Amino-3-carboxymuconate semialdehyde <=> Quinolinate. Quinolinate + H2O <=> 2-Amino-3-carboxymuconate semialdehyde (R04293). Non-enzymatic.
7) Quinolinate <=> Nicotinate D-ribonucleotide. Nicotinate D-ribonucleotide + Diphosphate + CO2 <=> Quinolinate + 5-Phospho-alpha-D-ribose 1-diphosphate (R03348, EC 2.4.2.19). Catalysed by nicotinate-nucleotide pyrophosphorylase (carboxylating): QPRT (100065768).
8) Nicotinate D-ribonucleotide <=> Deamino-NAD+. ATP + Nicotinate D-ribonucleotide <=> Diphosphate + Deamino-NAD+ (R03005, EC 2.7.7.1, 2.7.7.18). Catalysed by nicotinamide mononucleotide adenylyltransferase: NMNAT2 (100055391), NMNAT1 (100057371), NMNAT3 (100146546).
9) Deamino-NAD+ <=> NAD+. ATP + Deamino-NAD+ + L-Glutamine + H2O <=> AMP + Diphosphate + NAD+ + L-Glutamate (R00257, EC 6.3.5.1). Catalysed by NAD+ synthase (glutamine-hydrolysing): NADSYN1 (100061284).

## Reaction sequence 26 (genes listed for only part of it)
1) 4-Hydroxybenzoate + all-trans-Polyprenyl diphosphate <=> 4-Hydroxy-3-polyprenylbenzoate. all-trans-Polyprenyl diphosphate + 4-Hydroxybenzoate <=> 4-Hydroxy-3-polyprenylbenzoate + Diphosphate (R05000, EC 2.5.1.39). Catalysed by 4-hydroxybenzoate polyprenyltransferase: COQ2 (100061199).
2) 4-Hydroxy-3-polyprenylbenzoate <=> 3,4-Dihydroxy-5-polyprenylbenzoate. 4-Hydroxy-3-polyprenylbenzoate + 2 Reduced [2Fe-2S] ferredoxin + Oxygen + 2 H+ <=> 3,4-Dihydroxy-5-polyprenylbenzoate + 2 Oxidized [2Fe-2S] ferredoxin + H2O (R08770, EC 1.14.15.45). Catalysed by 4-hydroxy-3-polyprenylbenzoate 5-hydroxylase / 2-methoxy-6-polyprenylphenol 4-hydroxylase: COQ6 (100056420).
3) 3,4-Dihydroxy-5-polyprenylbenzoate <=> 3-Methoxy-4-hydroxy-5-polyprenylbenzoate. 3,4-Dihydroxy-5-polyprenylbenzoate + S-Adenosyl-L-methionine <=> 3-Methoxy-4-hydroxy-5-polyprenylbenzoate + S-Adenosyl-L-homocysteine (R08771, EC 2.1.1.114). Catalysed by polyprenyldihydroxybenzoate methyltransferase / 3-demethylubiquinol 3-O-methyltransferase: COQ3 (100071606).
4) 3-Methoxy-4-hydroxy-5-polyprenylbenzoate <=> 2-Polyprenyl-6-methoxyphenol. 3-Methoxy-4-hydroxy-5-polyprenylbenzoate <=> 2-Polyprenyl-6-methoxyphenol + CO2 (R08772, EC 4.1.1.130). Catalysed by 4-hydroxy-3-methoxy-5-polyprenylbenzoate decarboxylase: COQ4 (100070249).
5) 2-Polyprenyl-6-methoxyphenol <=> 2-Methoxy-6-all-trans-polyprenyl-1,4-benzoquinol. 2-Polyprenyl-6-methoxyphenol + 2 Reduced [2Fe-2S] ferredoxin + Oxygen + 2 H+ <=> 2-Methoxy-6-all-trans-polyprenyl-1,4-benzoquinol + 2 Oxidized [2Fe-2S] ferredoxin + H2O (R13426, EC 1.14.15.46). Catalysed by 4-hydroxy-3-polyprenylbenzoate 5-hydroxylase / 2-methoxy-6-polyprenylphenol 4-hydroxylase: COQ6.
6) 2-Methoxy-6-all-trans-polyprenyl-1,4-benzoquinol <=> 5-Methoxy-2-methyl-3-(all-trans-polyprenyl)benzene-1,4-diol. S-Adenosyl-L-methionine + 2-Methoxy-6-all-trans-polyprenyl-1,4-benzoquinol <=> S-Adenosyl-L-homocysteine + 5-Methoxy-2-methyl-3-(all-trans-polyprenyl)benzene-1,4-diol (R09737, EC 2.1.1.201). Catalysed by 2-methoxy-6-polyprenyl-1,4-benzoquinol methylase: COQ5 (100053127).
7) 5-Methoxy-2-methyl-3-(all-trans-polyprenyl)benzene-1,4-diol => 2-Polyprenyl-3-methyl-6-methoxy-1,4-benzoquinone. Reaction R13456. No gene is listed for this step.
8) 2-Polyprenyl-3-methyl-6-methoxy-1,4-benzoquinone <=> 2-Polyprenyl-3-methyl-5-hydroxy-6-methoxy-1,4-benzoquinone. 2-Polyprenyl-3-methyl-6-methoxy-1,4-benzoquinone + NADH + Oxygen <=> 2-Polyprenyl-3-methyl-5-hydroxy-6-methoxy-1,4-benzoquinone + NAD+ + H2O (R13408, EC 1.14.13.253). Catalysed by 3-demethoxyubiquinone 3-hydroxylase (NADH): COQ7 (100050077).
9) 2-Polyprenyl-3-methyl-5-hydroxy-6-methoxy-1,4-benzoquinone <=> Ubiquinone. 2-Polyprenyl-3-methyl-5-hydroxy-6-methoxy-1,4-benzoquinone + S-Adenosyl-L-methionine <=> Ubiquinone + S-Adenosyl-L-homocysteine (R08781, EC 2.1.1.64). Catalysed by polyprenyldihydroxybenzoate methyltransferase / 3-demethylubiquinol 3-O-methyltransferase: COQ3.

## Reaction sequence 27
1) D-Glucose 1-phosphate <=> UDP-glucose. UTP + D-Glucose 1-phosphate <=> Diphosphate + UDP-glucose (R00289, EC 2.7.7.9). Catalysed by UTP--glucose-1-phosphate uridylyltransferase: UGP2 (100051543).
2) UDP-glucose <=> UDP-glucuronate. Reaction R00286 (UGDH), as in step 1 of reaction sequence 21.
3) UDP-glucuronate <=> beta-D-Glucuronoside. Reaction R01383 (100065342, 100066329, 100066359, 100066444, 100066472, 100066501, 100067994, 100068026, 100068041, UGT2A2, 100146977, 111772894, 111773863, 111773864), as in step 2 of reaction sequence 21.
4) beta-D-Glucuronoside <=> D-Glucuronate. Reaction R01478 (GUSB, KL), as in step 3 of reaction sequence 21.
5) D-Glucuronate <=> L-Gulonate. Reaction R01481 (AKR1A1), as in step 4 of reaction sequence 21.
6) L-Gulonate <=> L-Gulono-1,4-lactone. L-Gulono-1,4-lactone + H2O <=> L-Gulonate (R02933, EC 3.1.1.17). Catalysed by gluconolactonase: RGN (100060684).
7) L-Gulono-1,4-lactone => Ascorbate. L-Gulono-1,4-lactone + Oxygen <=> L-xylo-Hexulonolactone + Hydrogen peroxide (R03184, EC 1.1.3.8). Catalysed by L-gulonolactone oxidase: GULO (100060483). Then: Ascorbate <=> L-xylo-Hexulonolactone (R00647). Non-enzymatic. Alternatively: L-Gulono-1,4-lactone + Oxygen <=> Ascorbate + Hydrogen peroxide (R10053, EC 1.1.3.8). Catalysed by L-gulonolactone oxidase: GULO.

## Reaction sequence 28
1) L-Tryptophan <=> L-Formylkynurenine. Reaction R00678 (TDO2, IDO2, IDO1), as in step 1 of reaction sequence 25.
2) L-Formylkynurenine <=> L-Kynurenine. Reaction R01959 (AFMID), as in step 2 of reaction sequence 25.
3) L-Kynurenine <=> 3-Hydroxy-L-kynurenine. Reaction R01960 (KMO), as in step 3 of reaction sequence 25.
4) 3-Hydroxy-L-kynurenine <=> 3-Hydroxyanthranilate. Reaction R02668 (KYNU), as in step 4 of reaction sequence 25.
5) 3-Hydroxyanthranilate <=> 2-Amino-3-carboxymuconate semialdehyde. Reaction R02665 (HAAO), as in step 5 of reaction sequence 25.
6) 2-Amino-3-carboxymuconate semialdehyde <=> 2-Aminomuconate semialdehyde. 2-Amino-3-carboxymuconate semialdehyde <=> 2-Aminomuconate semialdehyde + CO2 (R04323, EC 4.1.1.45). Catalysed by aminocarboxymuconate-semialdehyde decarboxylase: ACMSD (100050432).
7) 2-Aminomuconate semialdehyde <=> 2-Aminomuconate. 2-Aminomuconate semialdehyde + NAD+ + H2O <=> 2-Aminomuconate + H+ + NADH (R03889, EC 1.2.1.32). Catalysed by aminomuconate-semialdehyde dehydrogenase: ALDH8A1 (100067765).

## Reaction sequence 29
1) Acetyl-CoA <=> Acetoacetyl-CoA. Reaction R00238 (ACAT2, ACAT1, ACAA2, HADHB, ACAA1), as in step 28 of reaction sequence 3.
2) Acetoacetyl-CoA + Acetyl-CoA <=> (S)-3-Hydroxy-3-methylglutaryl-CoA. (S)-3-Hydroxy-3-methylglutaryl-CoA + CoA <=> Acetyl-CoA + H2O + Acetoacetyl-CoA (R01978, EC 2.3.3.10). Catalysed by hydroxymethylglutaryl-CoA synthase: HMGCS2 (100059971), HMGCS1 (100065037).
3) (S)-3-Hydroxy-3-methylglutaryl-CoA <=> (R)-Mevalonate. (R)-Mevalonate + CoA + 2 NADP+ <=> (S)-3-Hydroxy-3-methylglutaryl-CoA + 2 NADPH + 2 H+ (R02082, EC 1.1.1.34). Catalysed by hydroxymethylglutaryl-CoA reductase (NADPH): HMGCR (100065577).
4) (R)-Mevalonate <=> (R)-5-Phosphomevalonate. ATP + (R)-Mevalonate <=> ADP + (R)-5-Phosphomevalonate (R02245, EC 2.7.1.36). Catalysed by mevalonate kinase: MVK (100066619).
5) (R)-5-Phosphomevalonate <=> (R)-5-Diphosphomevalonate. ATP + (R)-5-Phosphomevalonate <=> ADP + (R)-5-Diphosphomevalonate (R03245, EC 2.7.4.2). Catalysed by phosphomevalonate kinase: PMVK (100062963).
6) (R)-5-Diphosphomevalonate <=> Isopentenyl diphosphate. ATP + (R)-5-Diphosphomevalonate <=> ADP + Orthophosphate + Isopentenyl diphosphate + CO2 (R01121, EC 4.1.1.33). Catalysed by diphosphomevalonate decarboxylase: MVD (100049914).
7) Isopentenyl diphosphate <=> Dimethylallyl diphosphate (R01123, EC 5.3.3.2). Catalysed by isopentenyl-diphosphate Delta-isomerase: IDI1 (100630801).

## Reaction sequence 30
1) Cholesterol <=> 20alpha-Hydroxycholesterol. Cholesterol + Oxygen + 2 H+ + 2 Reduced adrenal ferredoxin <=> 20alpha-Hydroxycholesterol + H2O + 2 Oxidized adrenal ferredoxin (R01454, EC 1.14.15.6). Catalysed by cholesterol monooxygenase (side-chain-cleaving): CYP11A1 (100034229).
2) 20alpha-Hydroxycholesterol <=> 20alpha,22beta-Dihydroxycholesterol. 20alpha-Hydroxycholesterol + Oxygen + 2 Reduced adrenal ferredoxin + 2 H+ <=> 20alpha,22beta-Dihydroxycholesterol + H2O + 2 Oxidized adrenal ferredoxin (R04854, EC 1.14.15.6). Catalysed by cholesterol monooxygenase (side-chain-cleaving): CYP11A1.
3) From the substrate of step 1: Cholesterol <=> 22(R)-Hydroxycholesterol. Cholesterol + Oxygen + 2 Reduced adrenal ferredoxin + 2 H+ <=> 22(R)-Hydroxycholesterol + H2O + 2 Oxidized adrenal ferredoxin (R02723, EC 1.14.15.6). Catalysed by cholesterol monooxygenase (side-chain-cleaving): CYP11A1.
4) 22(R)-Hydroxycholesterol <=> 20alpha,22beta-Dihydroxycholesterol. 22(R)-Hydroxycholesterol + Oxygen + 2 Reduced adrenal ferredoxin + 2 H+ <=> 20alpha,22beta-Dihydroxycholesterol + H2O + 2 Oxidized adrenal ferredoxin (R04855, EC 1.14.15.6). Catalysed by cholesterol monooxygenase (side-chain-cleaving): CYP11A1.
5) 20alpha,22beta-Dihydroxycholesterol <=> Pregnenolone. 20alpha,22beta-Dihydroxycholesterol + Oxygen + 2 Reduced adrenal ferredoxin + 2 H+ <=> 4-Methylpentanal + Pregnenolone + 2 H2O + 2 Oxidized adrenal ferredoxin (R03933, EC 1.14.15.6). Catalysed by cholesterol monooxygenase (side-chain-cleaving): CYP11A1.
6) Pregnenolone <=> Progesterone. Pregnenolone + NAD+ <=> Progesterone + NADH + H+ (R02216, EC 1.1.1.145, 5.3.3.1). Catalysed by 3beta-hydroxy-Delta5-steroid dehydrogenase / steroid Delta-isomerase: HSD3B2.

## Reaction sequence 31
1) Pregnenolone <=> 17alpha-Hydroxypregnenolone. Reaction R03783 (CYP17A1), as in step 1 of reaction sequence 13.
2) 17alpha-Hydroxypregnenolone <=> Dehydroepiandrosterone. 17alpha-Hydroxypregnenolone + [Reduced NADPH---hemoprotein reductase] + Oxygen <=> Dehydroepiandrosterone + Acetate + [Oxidized NADPH---hemoprotein reductase] + H2O (R08517, EC 1.14.14.32). Catalysed by steroid 17alpha-monooxygenase / 17alpha-hydroxyprogesterone deacetylase: CYP17A1.
3) Dehydroepiandrosterone <=> Androstenedione. Dehydroepiandrosterone + NAD+ <=> Androstenedione + NADH + H+ (R01837, EC 1.1.1.145, 5.3.3.1). Catalysed by 3beta-hydroxy-Delta5-steroid dehydrogenase / steroid Delta-isomerase: HSD3B2.
4) Androstenedione <=> 19-Hydroxyandrost-4-ene-3,17-dione. Androstenedione + [Reduced NADPH---hemoprotein reductase] + Oxygen <=> 19-Hydroxyandrost-4-ene-3,17-dione + [Oxidized NADPH---hemoprotein reductase] + H2O (R01840, EC 1.14.14.14). Catalysed by aromatase: CYP19A1 (100009712).
5) 19-Hydroxyandrost-4-ene-3,17-dione <=> 19-Oxoandrost-4-ene-3,17-dione. 19-Hydroxyandrost-4-ene-3,17-dione + [Reduced NADPH---hemoprotein reductase] + Oxygen <=> 19-Oxoandrost-4-ene-3,17-dione + [Oxidized NADPH---hemoprotein reductase] + 2 H2O (R04759, EC 1.14.14.14). Catalysed by aromatase: CYP19A1.
6) 19-Oxoandrost-4-ene-3,17-dione <=> Estrone. 19-Oxoandrost-4-ene-3,17-dione + Oxygen + [Reduced NADPH---hemoprotein reductase] <=> Estrone + Formate + [Oxidized NADPH---hemoprotein reductase] + H2O (R02351, EC 1.14.14.14). Catalysed by aromatase: CYP19A1.

## Reaction sequence 32
1) Uracil <=> 5,6-Dihydrouracil. 5,6-Dihydrouracil + NADP+ <=> Uracil + NADPH + H+ (R00978, EC 1.3.1.2). Catalysed by dihydropyrimidine dehydrogenase (NADP+): DPYD (100057177).
2) 5,6-Dihydrouracil <=> 3-Ureidopropionate. 5,6-Dihydrouracil + H2O <=> 3-Ureidopropionate (R02269, EC 3.5.2.2). Catalysed by dihydropyrimidinase: DPYS (100062933).
3) 3-Ureidopropionate <=> beta-Alanine. 3-Ureidopropionate + H2O <=> beta-Alanine + CO2 + Ammonia (R00905, EC 3.5.1.6). Catalysed by beta-ureidopropionase: UPB1 (100053177).
4) New starting compound: Thymine <=> (R)-5,6-Dihydrothymine. (R)-5,6-Dihydrothymine + NADP+ <=> Thymine + NADPH + H+ (R01415, EC 1.3.1.2). Catalysed by dihydropyrimidine dehydrogenase (NADP+): DPYD.
5) (R)-5,6-Dihydrothymine <=> (R)-3-Ureidoisobutyrate. (R)-5,6-Dihydrothymine + H2O <=> (R)-3-Ureidoisobutyrate (R03055, EC 3.5.2.2). Catalysed by dihydropyrimidinase: DPYS.
6) (R)-3-Ureidoisobutyrate <=> (R)-3-Amino-2-methylpropanoate. (R)-3-Ureidoisobutyrate + H2O <=> (R)-3-Amino-2-methylpropanoate + CO2 + Ammonia (R04666, EC 3.5.1.6). Catalysed by beta-ureidopropionase: UPB1.

## Reaction sequence 33
1) [Protein]-L-serine + UDP-N-acetyl-D-galactosamine <=> Tn antigen. UDP-N-acetyl-D-galactosamine + [Protein]-L-serine <=> UDP + Tn antigen (R05907, EC 2.4.1.41). Catalysed by polypeptide N-acetylgalactosaminyltransferase: GALNT13 (100050588), GALNT5 (100050823), GALNT3 (100051940), GALNT15 (100052358), GALNT1 (100052833), GALNT8 (100058625), GALNT6 (100060897), GALNT17 (100060956), GALNT9 (100061962), GALNT4 (100063207), GALNT11 (100063633), GALNT12 (100063861), GALNT16 (100063926), GALNTL5 (100064586), GALNT2 (100065695), GALNT7 (100066545), GALNT14 (100070711), GALNT10 (100071405), GALNT18 (100071409).
2) Tn antigen <=> Thomsen-Friedenreich antigen. UDP-D-galactose + Tn antigen <=> UDP + Thomsen-Friedenreich antigen (R05908, EC 2.4.1.122). Catalysed by glycoprotein-N-acetylgalactosamine 3-beta-galactosyltransferase: C1GALT1 (100063865); C1GALT1-specific chaperone 1: C1GALT1C1 (100055183), C1GALT1C1L (106781672).
3) Thomsen-Friedenreich antigen <=> (Gal)1 (GalNAc)1 (GlcNAc)1 (Ser/Thr)1. UDP-N-acetyl-D-glucosamine + Thomsen-Friedenreich antigen <=> UDP + G00025 (R05912, EC 2.4.1.102). Catalysed by beta-1,3-galactosyl-O-glycosyl-glycoprotein beta-1,6-N-acetylglucosaminyltransferase: GCNT1 (100061416); N-acetylglucosaminyltransferase 3, mucin type: GCNT3 (100068109); beta-1,6-N-acetylglucosaminyltransferase 4: GCNT4 (100073285).
4) From the product of step 1: Tn antigen <=> (GalNAc)1 (GlcNAc)1 (Ser/Thr)1. UDP-N-acetyl-D-glucosamine + Tn antigen <=> UDP + G00028 (R05909, EC 2.4.1.147). Catalysed by acetylgalactosaminyl-O-glycosyl-glycoprotein beta-1,3-N-acetylglucosaminyltransferase: B3GNT6 (100146508).
5) (GalNAc)1 (GlcNAc)1 (Ser/Thr)1 <=> (GalNAc)1 (GlcNAc)2 (Ser/Thr)1. UDP-N-acetyl-D-glucosamine + G00028 <=> UDP + G00029 (R05915, EC 2.4.1.148). Catalysed by N-acetylglucosaminyltransferase 3, mucin type: GCNT3.
6) From the product of step 1: Tn antigen <=> (GalNAc)1 (GlcNAc)1 (Ser/Thr)1. UDP-N-acetyl-D-glucosamine + Tn antigen <=> UDP + G00031 (R05910, EC 2.4.1.102). Catalysed by beta-1,3-galactosyl-O-glycosyl-glycoprotein beta-1,6-N-acetylglucosaminyltransferase: GCNT1.

## Reaction sequence 34
1) L-Tyrosine <=> 3-(4-Hydroxyphenyl)pyruvate. L-Tyrosine + 2-Oxoglutarate <=> 3-(4-Hydroxyphenyl)pyruvate + L-Glutamate (R00734, EC 2.6.1.1, 2.6.1.5). Catalysed by tyrosine aminotransferase: TAT; aspartate aminotransferase, cytoplasmic: GOT1L1 (100059580), GOT1 (100060793); aspartate aminotransferase, mitochondrial: GOT2 (100052607). Alternatively: L-Tyrosine + H2O + Oxygen <=> 3-(4-Hydroxyphenyl)pyruvate + Ammonia + Hydrogen peroxide (R00729, EC 1.4.3.2). Catalysed by L-amino-acid oxidase: 100055246, 100147151, IL4I1 (100147304).
2) 3-(4-Hydroxyphenyl)pyruvate <=> Homogentisate. 3-(4-Hydroxyphenyl)pyruvate + Oxygen <=> Homogentisate + CO2 (R02521, EC 1.13.11.27). Catalysed by 4-hydroxyphenylpyruvate dioxygenase: HPD (100059853).
3) Homogentisate <=> 4-Maleylacetoacetate. Homogentisate + Oxygen <=> 4-Maleylacetoacetate (R02519, EC 1.13.11.5). Catalysed by homogentisate 1,2-dioxygenase: HGD (100060993).
4) 4-Maleylacetoacetate <=> 4-Fumarylacetoacetate (R03181, EC 5.2.1.2). Catalysed by maleylacetoacetate isomerase: GSTZ1 (100052190).
5) 4-Fumarylacetoacetate <=> Acetoacetate + Fumarate. Acetoacetate + Fumarate <=> 4-Fumarylacetoacetate + H2O (R01364, EC 3.7.1.2). Catalysed by fumarylacetoacetase: FAH (100049804).

## Reaction sequence 35
1) GTP <=> Formamidopyrimidine nucleoside triphosphate. GTP + H2O <=> Formamidopyrimidine nucleoside triphosphate (R00428, EC 3.5.4.16). Catalysed by GTP cyclohydrolase IA: GCH1 (100050163).
2) Formamidopyrimidine nucleoside triphosphate <=> 2,5-Diaminopyrimidine nucleoside triphosphate. Formamidopyrimidine nucleoside triphosphate + H2O <=> 2,5-Diaminopyrimidine nucleoside triphosphate + Formate (R05046, EC 3.5.4.16). Catalysed by GTP cyclohydrolase IA: GCH1.
3) 2,5-Diaminopyrimidine nucleoside triphosphate <=> 2,5-Diamino-6-(5'-triphosphoryl-3',4'-trihydroxy-2'-oxopentyl)-amino-4-oxopyrimidine (R05048, EC 3.5.4.16). Catalysed by GTP cyclohydrolase IA: GCH1.
4) 2,5-Diamino-6-(5'-triphosphoryl-3',4'-trihydroxy-2'-oxopentyl)-amino-4-oxopyrimidine <=> 7,8-Dihydroneopterin 3'-triphosphate. 7,8-Dihydroneopterin 3'-triphosphate + H2O <=> 2,5-Diamino-6-(5'-triphosphoryl-3',4'-trihydroxy-2'-oxopentyl)-amino-4-oxopyrimidine (R04639, EC 3.5.4.16). Catalysed by GTP cyclohydrolase IA: GCH1.
5) 7,8-Dihydroneopterin 3'-triphosphate <=> 6-Pyruvoyltetrahydropterin. 7,8-Dihydroneopterin 3'-triphosphate <=> 6-Pyruvoyltetrahydropterin + Triphosphate (R04286, EC 4.2.3.12). Catalysed by 6-pyruvoyltetrahydropterin/6-carboxytetrahydropterin synthase: PTS (100630772).
6) 6-Pyruvoyltetrahydropterin <=> Tetrahydrobiopterin. Tetrahydrobiopterin + 2 NADP+ <=> 6-Pyruvoyltetrahydropterin + 2 NADPH + 2 H+ (R08208, EC 1.1.1.153). Catalysed by sepiapterin reductase: SPR (100059420).

## Reaction sequence 36
1) UDP <=> dUDP. Reaction R02018 (RRM1, RRM2B, RRM2), as in step 7 of reaction sequence 20.
2) dUDP <=> dUTP. Reaction R02331 (NME7, NME6, NME4, NME1, NME2, NME3, AK9), as in step 8 of reaction sequence 20.
3) dUTP <=> dUMP. dUTP + H2O <=> dUMP + Diphosphate (R02100, EC 3.6.1.23). Catalysed by dUTP diphosphatase: DUT (100070214), 106782180.
4) dUMP <=> dTMP. dUMP + 5,10-Methylenetetrahydrofolate <=> Dihydrofolate + dTMP (R02101, EC 2.1.1.45). Catalysed by thymidylate synthase: TYMS (100060971).
5) dTMP <=> dTDP. ATP + dTMP <=> ADP + dTDP (R02094, EC 2.7.4.9). Catalysed by dTMP kinase: DTYMK (100067824).
6) dTDP <=> dTTP. ATP + dTDP <=> ADP + dTTP (R02093, EC 2.7.4.6). Catalysed by nucleoside-diphosphate kinase: NME7, NME6, NME4, NME1, NME2, NME3; adenylate/nucleoside-diphosphate kinase: AK9.

## Reaction sequence 37
1) UDP-N-acetyl-alpha-D-glucosamine <=> N-Acetyl-D-mannosamine. UDP-N-acetyl-alpha-D-glucosamine + H2O <=> N-Acetyl-D-mannosamine + UDP (R00414, EC 3.2.1.183). Catalysed by bifunctional UDP-N-acetylglucosamine 2-epimerase / N-acetylmannosamine kinase: GNE (100067216).
2) N-Acetyl-D-mannosamine <=> N-Acetyl-D-mannosamine 6-phosphate. ATP + N-Acetyl-D-mannosamine <=> ADP + N-Acetyl-D-mannosamine 6-phosphate (R02705, EC 2.7.1.60). Catalysed by bifunctional UDP-N-acetylglucosamine 2-epimerase / N-acetylmannosamine kinase: GNE.
3) N-Acetyl-D-mannosamine 6-phosphate <=> N-Acetylneuraminate 9-phosphate. N-Acetylneuraminate 9-phosphate + Orthophosphate <=> N-Acetyl-D-mannosamine 6-phosphate + Phosphoenolpyruvate + H2O (R04435, EC 2.5.1.56, 2.5.1.57). Catalysed by sialic acid synthase: NANS (100064126).
4) N-Acetylneuraminate 9-phosphate <=> N-Acetylneuraminate. N-Acetylneuraminate 9-phosphate + H2O <=> N-Acetylneuraminate + Orthophosphate (R01805, EC 3.1.3.29). Catalysed by N-acylneuraminate-9-phosphatase: NANP (100057290).
5) N-Acetylneuraminate <=> CMP-N-acetylneuraminate. CTP + N-Acetylneuraminate <=> Diphosphate + CMP-N-acetylneuraminate (R01117, EC 2.7.7.43). Catalysed by N-acylneuraminate/3-deoxy-D-glycero-D-galacto-nononate cytidylyltransferase: CMAS (100064384), 111767497, 111772031, 111772222.
6) CMP-N-acetylneuraminate <=> CMP-N-glycoloylneuraminate. CMP-N-acetylneuraminate + 2 Ferrocytochrome b5 + Oxygen + 2 H+ <=> CMP-N-glycoloylneuraminate + 2 Ferricytochrome b5 + H2O (R01115, EC 1.14.18.2). Catalysed by CMP-N-acetylneuraminate monooxygenase: CMAH (100067842).

## Reaction sequence 38
1) Pregnenolone <=> 17alpha-Hydroxypregnenolone. Reaction R03783 (CYP17A1), as in step 1 of reaction sequence 13.
2) 17alpha-Hydroxypregnenolone <=> Dehydroepiandrosterone. Reaction R08517 (CYP17A1), as in step 2 of reaction sequence 31.
3) Dehydroepiandrosterone <=> Androstenedione. Reaction R01837 (HSD3B2), as in step 3 of reaction sequence 31.
4) Androstenedione <=> Testosterone. Testosterone + NAD+ <=> Androstenedione + NADH + H+ (R01836, EC 1.1.1.239, 1.1.1.51). Catalysed by aldo-keto reductase family 1 member C3: 100057212, 100070491, 100070501, 100070509, 100070616, 111771771, 111771772; 17beta-estradiol 17-dehydrogenase / 3alpha(17beta)-hydroxysteroid dehydrogenase (NAD+): HSD17B2 (100146214); 17beta-estradiol 17-dehydrogenase / all-trans-retinol dehydrogenase (NAD+) / 3alpha(17beta)-hydroxysteroid dehydrogenase (NAD+): HSD17B6; 17beta-estradiol 17-dehydrogenase / 3alpha(17beta)-hydroxysteroid dehydrogenase (NAD+) / 3-oxoacyl-[acyl-carrier protein] reductase alpha subunit: HSD17B8 (100061414). Alternatively: Testosterone + NADP+ <=> Androstenedione + NADPH + H+ (R01838, EC 1.1.1.51, 1.1.1.64). Catalysed by aldo-keto reductase family 1 member C3: 100057212, 100070491, 100070501, 100070509, 100070616, 111771771, 111771772; testosterone 17beta-dehydrogenase (NADP+): HSD17B3.
5) Testosterone <=> Dihydrotestosterone. Dihydrotestosterone + NADP+ <=> Testosterone + NADPH + H+ (R02497, EC 1.3.1.22). Catalysed by 3-oxo-5-alpha-steroid 4-dehydrogenase 1: SRD5A1; 3-oxo-5-alpha-steroid 4-dehydrogenase 2: SRD5A2 (100070655); 3-oxo-5-alpha-steroid 4-dehydrogenase 3 / polyprenol reductase: SRD5A3 (100059582).

## Reaction sequence 39
1) Progesterone <=> 17alpha-Hydroxyprogesterone. Progesterone + [Reduced NADPH---hemoprotein reductase] + Oxygen <=> 17alpha-Hydroxyprogesterone + [Oxidized NADPH---hemoprotein reductase] + H2O (R02211, EC 1.14.14.19). Catalysed by steroid 17alpha-monooxygenase / 17alpha-hydroxyprogesterone deacetylase: CYP17A1.
2) 17alpha-Hydroxyprogesterone <=> 11-Deoxycortisol. 17alpha-Hydroxyprogesterone + [Reduced NADPH---hemoprotein reductase] + Oxygen <=> 11-Deoxycortisol + [Oxidized NADPH---hemoprotein reductase] + H2O (R03326, EC 1.14.14.16). Catalysed by steroid 21-monooxygenase: CYP21A1 (100059277).
3) 11-Deoxycortisol <=> Cortisol. 11-Deoxycortisol + 2 Reduced ferredoxin + Oxygen + 2 H+ <=> Cortisol + 2 Oxidized ferredoxin + H2O (R02843, EC 1.14.15.4). Catalysed by steroid 11beta-monooxygenase: CYP11B2 (100063612), CYP11B1 (100063645).
4) Cortisol <=> Cortisone. Cortisol + NAD+ <=> Cortisone + NADH + H+ (R02834, EC 1.1.1.-). Catalysed by corticosteroid 11-beta-dehydrogenase isozyme 2: HSD11B2 (100034124). Alternatively: Cortisol + NADP+ <=> Cortisone + NADPH + H+ (R02836, EC 1.1.1.146). Catalysed by corticosteroid 11-beta-dehydrogenase isozyme 1: HSD11B1 (100056429).

## Reaction sequence 40
1) Ammonia <=> Carbamoyl phosphate. 2 ATP + Ammonia + CO2 + H2O <=> 2 ADP + Orthophosphate + Carbamoyl phosphate (R00149, EC 6.3.4.16). Catalysed by carbamoyl-phosphate synthase (ammonia): CPS1 (100050116).
2) Carbamoyl phosphate + L-Ornithine <=> L-Citrulline. Carbamoyl phosphate + L-Ornithine <=> Orthophosphate + L-Citrulline (R01398, EC 2.1.3.3). Catalysed by ornithine carbamoyltransferase: OTC (100050268).
3) L-Citrulline + L-Aspartate <=> N-(L-Arginino)succinate. ATP + L-Citrulline + L-Aspartate <=> AMP + Diphosphate + N-(L-Arginino)succinate (R01954, EC 6.3.4.5). Catalysed by argininosuccinate synthase: ASS1 (100069776).
4) N-(L-Arginino)succinate <=> L-Arginine + Fumarate. N-(L-Arginino)succinate <=> Fumarate + L-Arginine (R01086, EC 4.3.2.1). Catalysed by argininosuccinate lyase: ASL (100060801).
5) L-Arginine <=> L-Ornithine + Urea. L-Arginine + H2O <=> L-Ornithine + Urea (R00551, EC 3.5.3.1). Catalysed by arginase: ARG2 (100034051), ARG1 (100073086).

## Reaction sequence 41
1) IMP <=> Xanthosine 5'-phosphate. IMP + NAD+ + H2O <=> Xanthosine 5'-phosphate + NADH + H+ (R01130, EC 1.1.1.205). Catalysed by IMP dehydrogenase: IMPDH2 (100063255), IMPDH1 (100071737).

The pathway described above: Metabolic pathways - Equus caballus (horse)
KEGG pathway ecb01100
